A KEGG organism pathway
Organism: Rhodococcus sp. W8901 (Prokaryotes > Bacteria > Actinomycetota > Rhodococcus)
The steps and any description are KEGG's general ones. This genome's genes are matched to them by orthology.
Only part of this genome's gene assignments is listed here.

## Reaction sequence 1 (genes listed for only part of it)
(1) alpha-D-Glucose => alpha-D-Glucose 6-phosphate. ATP + alpha-D-Glucose <=> ADP + alpha-D-Glucose 6-phosphate (R01786, EC 2.7.1.2). Catalysed by glucokinase: HUN07_23435.
(2) alpha-D-Glucose 6-phosphate <=> D-Fructose 6-phosphate (R13199, EC 5.3.1.9). Catalysed by glucose-6-phosphate isomerase: pgi (HUN07_00905), pgi (HUN07_06935).
(3) D-Fructose 6-phosphate => D-Fructose 1,6-bisphosphate. Reaction R00756 or R05805.
(4) D-Fructose 1,6-bisphosphate <=> Glycerone phosphate + D-Glyceraldehyde 3-phosphate (R01068, EC 4.1.2.13). Catalysed by fructose-bisphosphate aldolase, class II: fbaA (HUN07_22585).
(5) Glycerone phosphate <=> D-Glyceraldehyde 3-phosphate. Reaction R01015.
(6) D-Glyceraldehyde 3-phosphate <=> 3-Phospho-D-glyceroyl phosphate. D-Glyceraldehyde 3-phosphate + Orthophosphate + NAD+ <=> 3-Phospho-D-glyceroyl phosphate + NADH + H+ (R01061, EC 1.2.1.12). Catalysed by glyceraldehyde 3-phosphate dehydrogenase (phosphorylating): gap (HUN07_12475).
(7) 3-Phospho-D-glyceroyl phosphate <=> 3-Phospho-D-glycerate. ATP + 3-Phospho-D-glycerate <=> ADP + 3-Phospho-D-glyceroyl phosphate (R01512, EC 2.7.2.3). Catalysed by phosphoglycerate kinase: HUN07_12480.
(8) 3-Phospho-D-glycerate <=> 2-Phospho-D-glycerate. Reaction R01518.
(9) 2-Phospho-D-glycerate <=> Phosphoenolpyruvate. 2-Phospho-D-glycerate <=> Phosphoenolpyruvate + H2O (R00658, EC 4.2.1.11). Catalysed by enolase 1/2/3: eno (HUN07_07695).
(10) Phosphoenolpyruvate => Pyruvate. ATP + Pyruvate <=> ADP + Phosphoenolpyruvate (R00200, EC 2.7.1.40). Catalysed by pyruvate kinase: pyk (HUN07_14945).

## Reaction sequence 2
(1) Pyruvate + Thiamin diphosphate => 2-(alpha-Hydroxyethyl)thiamine diphosphate. Pyruvate + Thiamin diphosphate <=> 2-(alpha-Hydroxyethyl)thiamine diphosphate + CO2 (R00014, EC 1.2.4.1). Catalysed by pyruvate dehydrogenase E1 component: aceE (HUN07_16755).
(2) 2-(alpha-Hydroxyethyl)thiamine diphosphate + Enzyme N6-(lipoyl)lysine <=> [Dihydrolipoyllysine-residue acetyltransferase] S-acetyldihydrolipoyllysine + Thiamin diphosphate (R03270, EC 1.2.4.1). Catalysed by pyruvate dehydrogenase E1 component: aceE.
(3) [Dihydrolipoyllysine-residue acetyltransferase] S-acetyldihydrolipoyllysine <=> Acetyl-CoA + Enzyme N6-(dihydrolipoyl)lysine. Acetyl-CoA + Enzyme N6-(dihydrolipoyl)lysine <=> CoA + [Dihydrolipoyllysine-residue acetyltransferase] S-acetyldihydrolipoyllysine (R02569, EC 2.3.1.12). Catalysed by pyruvate dehydrogenase E2 component (dihydrolipoyllysine-residue acetyltransferase): sucB (HUN07_16465).
  Alternative to steps 1-3: Pyruvate => Acetyl-CoA. Pyruvate + CoA + NAD+ <=> Acetyl-CoA + CO2 + NADH + H+ (R00209, EC 1.2.1.104). Catalysed by pyruvate dehydrogenase E1 component: aceE; dihydrolipoyl dehydrogenase: lpdA (HUN07_21965); pyruvate dehydrogenase E2 component (dihydrolipoyllysine-residue acetyltransferase): sucB.
(4) Enzyme N6-(dihydrolipoyl)lysine <=> Enzyme N6-(lipoyl)lysine. Enzyme N6-(dihydrolipoyl)lysine + NAD+ <=> Enzyme N6-(lipoyl)lysine + NADH + H+ (R07618, EC 1.8.1.4). Catalysed by dihydrolipoyl dehydrogenase: lpdA.

## Further reactions
  D-Fructose 1,6-bisphosphate => D-Fructose 6-phosphate. D-Fructose 1,6-bisphosphate + H2O <=> D-Fructose 6-phosphate + Orthophosphate (R00762, EC 3.1.3.11). Catalysed by fructose-1,6-bisphosphatase II: glpX (HUN07_07945).
  beta-D-Glucose => beta-D-Glucose 6-phosphate. ATP + beta-D-Glucose <=> ADP + beta-D-Glucose 6-phosphate (R01600, EC 2.7.1.2). Catalysed by glucokinase: HUN07_23435.
  alpha-D-Glucose 6-phosphate <=> beta-D-Glucose 6-phosphate (R02739, EC 5.3.1.9). Catalysed by glucose-6-phosphate isomerase: pgi.
  alpha-D-Glucose 6-phosphate <=> beta-D-Fructose 6-phosphate (R02740, EC 5.3.1.9). Catalysed by glucose-6-phosphate isomerase: pgi.
  Acetaldehyde <=> Acetate. Acetaldehyde + NADP+ + H2O <=> Acetate + NADPH + H+ (R00711, EC 1.2.1.-). Catalysed by aldehyde dehydrogenase: HUN07_20715.
  Ethanol <=> Acetaldehyde. Ethanol + NAD+ <=> Acetaldehyde + NADH + H+ (R00754, EC 1.1.1.1). Catalysed by alcohol dehydrogenase: HUN07_23410.
  D-Glucose 1-phosphate <=> alpha-D-Glucose 6-phosphate (R00959, EC 5.4.2.2). Catalysed by phosphoglucomutase: HUN07_18595.

This pathway is Glycolysis / Gluconeogenesis - Rhodococcus sp. W8901.
KEGG pathway rhwq00010
Class: Metabolism > Carbohydrate metabolism

Glycolysis is the process of converting glucose into pyruvate and generating small amounts of ATP (energy) and NADH (reducing power). It is a central pathway that produces important precursor metabolites: six-carbon compounds of glucose-6P and fructose-6P and three-carbon compounds of glycerone-P, glyceraldehyde-3P, glycerate-3P, phosphoenolpyruvate, and pyruvate. Acetyl-CoA, another important precursor metabolite, is produced by oxidative decarboxylation of pyruvate. When the enzyme genes of this pathway are examined in completely sequenced genomes, the reaction steps of three-carbon compounds from glycerone-P to pyruvate form a conserved core module, which is found in almost all organisms and which sometimes contains operon structures in bacterial genomes. Gluconeogenesis is a synthesis pathway of glucose from noncarbohydrate precursors. It is essentially a reversal of glycolysis with minor variations of alternative paths.

## Modules complete in this genome
  Glycolysis, core module involving three-carbon compounds (M00002)
  Gluconeogenesis, oxaloacetate => fructose-6P (M00003)
  Glycolysis (Embden-Meyerhof pathway), glucose => pyruvate (M00001)
  Pyruvate oxidation, pyruvate => acetyl-CoA (M00307)
